Methylobacillus_flagellatus_KT_SEED_model (yw595/SEED): Isoprenoid Biosynthesis
Organism: Methylobacillus flagellatus KT
3 reactions and 2 genes.

reaction | equation | compartment | EC | gene rule | PMID
MECDPDH | NADH + H+ + 2-C-methyl-D-erythritol2-4-cyclodiphosphate → H2O + NAD + 1-Hydroxy-2-methyl-2-butenyl 4-diphosphate | cytosol | - | peg.1646 | -
1-hydroxy-2-methyl-2-(E)-butenyl 4-diphosphate reductase (ipdp) | NADH + H+ + 1-Hydroxy-2-methyl-2-butenyl 4-diphosphate → H2O + NAD + Isopentenyldiphosphate | cytosol | 1.17.1.2 | peg.2460 | -
1-hydroxy-2-methyl-2-(E)-butenyl 4-diphosphate reductase (dmpp) | NADH + H+ + 1-Hydroxy-2-methyl-2-butenyl 4-diphosphate → H2O + NAD + DMAPP | cytosol | 1.17.1.2 | peg.2460 | -

Genes: peg.2460, peg.1646